Lysine degradation - Chryseobacterium sp. JV274
KEGG pathway chrj00310
Organism: Chryseobacterium sp. JV274 (Prokaryotes > Bacteria > Bacteroidota > Chryseobacterium)
The steps and any description are KEGG's general ones. This genome's genes are matched to them by orthology.
Class: Metabolism > Amino acid metabolism

[Reactions]
  5-Oxopentanoate <=> Glutarate. 5-Oxopentanoate + NAD+ + H2O <=> Glutarate + NADH + H+ (R02401, EC 1.2.1.20). Catalysed by succinate-semialdehyde dehydrogenase / glutarate-semialdehyde dehydrogenase: gabD (CHRYMOREF3P_2352).
  (S)-2-Hydroxyglutarate => 2-Oxoglutarate. (S)-2-Hydroxyglutarate + Quinone <=> 2-Oxoglutarate + Hydroquinone (R12217, EC 1.1.5.13). Catalysed by (S)-2-hydroxyglutarate dehydrogenase: lhgD (CHRYMOREF3P_1893).
  Glutaryl-CoA => Crotonoyl-CoA. Glutaryl-CoA + Electron-transferring flavoprotein <=> Crotonoyl-CoA + Reduced electron-transferring flavoprotein + CO2 (R02488, EC 1.3.8.6). Catalysed by glutaryl-CoA dehydrogenase: CHRYMOREF3P_2649, CHRYMOREF3P_4923.
  Acetoacetyl-CoA => Acetyl-CoA. 2 Acetyl-CoA <=> CoA + Acetoacetyl-CoA (R00238, EC 2.3.1.9). Catalysed by acetyl-CoA C-acetyltransferase: phaA (CHRYMOREF3P_0060), phaA (CHRYMOREF3P_0697), CHRYMOREF3P_3116.
  L-Lysine <=> D-Lysine (R00460, EC 5.1.1.10). Catalysed by amino-acid racemase: ygeA (CHRYMOREF3P_0555).
  L-2-Aminoadipate 6-semialdehyde <=> L-2-Aminoadipate (R13037). Catalysed by L-aminoadipate-semialdehyde dehydrogenase: CHRYMOREF3P_0297.
  [Dihydrolipoyllysine-residue succinyltransferase] S-glutaryldihydrolipoyllysine => Glutaryl-CoA. Glutaryl-CoA + Enzyme N6-(dihydrolipoyl)lysine <=> CoA + [Dihydrolipoyllysine-residue succinyltransferase] S-glutaryldihydrolipoyllysine (R02571, EC 2.3.1.61). Catalysed by 2-oxoglutarate dehydrogenase E2 component (dihydrolipoamide succinyltransferase): bfmBB (CHRYMOREF3P_0734), sucB (CHRYMOREF3P_0751).
  Enzyme N6-(dihydrolipoyl)lysine => Enzyme N6-(lipoyl)lysine. Enzyme N6-(dihydrolipoyl)lysine + NAD+ <=> Enzyme N6-(lipoyl)lysine + NADH + H+ (R07618, EC 1.8.1.4). Catalysed by dihydrolipoyl dehydrogenase: CHRYMOREF3P_0806, lpdA (CHRYMOREF3P_1307).
  4-Trimethylammoniobutanal => 4-Trimethylammoniobutanoate. 4-Trimethylammoniobutanal + NAD+ + H2O <=> 4-Trimethylammoniobutanoate + NADH + H+ (R03283, EC 1.2.1.3). Catalysed by aldehyde dehydrogenase (NAD+): aldH (CHRYMOREF3P_0745), mdlD (CHRYMOREF3P_1489), ald (CHRYMOREF3P_4856).
